Path2Models BMID000000142130: Citrate cycle (TCA cycle)
Organism: Chlamydia trachomatis Ia/SotonIa1
21 reactions and 20 genes.
The model assigns no subsystems; reactions are grouped by the KEGG pathway of their KEGG reaction, so a group may be only a fragment of its pathway. Arrows are two-way because the pipeline did not curate directions.

reaction | equation | compartment | EC | gene rule | PMID
MNXR5404_i: oxalosuccinate carboxy-lyase (2-oxoglutarate-forming) | H(+) + oxalatosuccinate(3-) <-> CO(2) + 2-oxoglutarate | intracellular | 1.1.1.41, 1.1.1.42, 4.1.1.- | - | -
MNXR59171_i: R00621 | 2 H(+) + 2-oxoglutarate + Thiamine diphosphate <-> CO(2) + 3-Carboxy-1-hydroxypropyl-ThPP | intracellular | 1.2.4.2 | SOTONIA1_00056 or SOTONIA1_00057 or SOTONIA1_00421 or SOTONIA1_00593 | -
MNXR59473_i: R03316 | [Dihydrolipoyllysine-residue succinyltransferase] S-succinyldihydrolipoyllysine + Thiamine diphosphate <-> 3-Carboxy-1-hydroxypropyl-ThPP + Enzyme N6-(lipoyl)lysine | intracellular | 1.2.4.2 | SOTONIA1_00056 or SOTONIA1_00057 or SOTONIA1_00421 or SOTONIA1_00593 | -
MNXR59470_i: R03270 | H(+) + [Dihydrolipoyllysine-residue acetyltransferase] S-acetyldihydrolipoyllysine + Thiamine diphosphate <-> 2-Hydroxyethyl-ThPP + Enzyme N6-(lipoyl)lysine | intracellular | 1.2.4.1 | SOTONIA1_00256 or SOTONIA1_00257 or SOTONIA1_00258 or SOTONIA1_00593 | -
MNXR59103_i: pyruvate:thiamin diphosphate acetaldehydetransferase (decarboxylating) | H(+) + H(+) + pyruvate + Thiamine diphosphate <-> CO(2) + 2-Hydroxyethyl-ThPP | intracellular | 1.2.4.1, 2.2.1.6, 4.1.1.1 | SOTONIA1_00256 or SOTONIA1_00257 or SOTONIA1_00258 or SOTONIA1_00593 or MetaCyc_GJU4_259_MONOMER or MetaCyc_GJU4_260_MONOMER or MetaCyc_GJU4_261_MONOMER | -
MNXR55831_i: GTP:oxaloacetate carboxy-lyase (adding GTP;phosphoenolpyruvate-forming) | H(+) + oxaloacetate + GTP <-> CO(2) + GDP(2-) + phosphoenolpyruvate | intracellular | 4.1.1.32 | SOTONIA1_00758 or MetaCyc_GJU4_751_MONOMER | -
MNXR57656_i: ITP:oxaloacetate carboxy-lyase (adding ITP; phosphoenolpyruvate-forming) | H(+) + CO(2) + phosphoenolpyruvate + IDP <-> ITP(3-) + oxaloacetate | intracellular | 4.1.1.32, 4.1.1.49 | SOTONIA1_00758 | -
MNXR59181_i: Succinate:CoA ligase (IDP-forming) | H(+) + phosphate + IDP + succinyl-CoA(5-) <-> CoA + succinate(2-) + ITP(3-) | intracellular | 6.2.1.4 | SOTONIA1_00880 or SOTONIA1_00881 | -
MNXR4958_i: Succinate:CoA ligase (ADP-forming) | ADP + phosphate + succinyl-CoA(5-) <-> CoA + succinate(2-) + ATP | intracellular | 6.2.1.4, 6.2.1.5 | SOTONIA1_00880 or SOTONIA1_00881 | -
MNXR55927_i: Succinate:CoA ligase (GDP-forming) | H(+) + CoA + succinate(2-) + GTP <-> GDP(2-) + phosphate + succinyl-CoA(5-) | intracellular | 6.2.1.4 | SOTONIA1_00880 or SOTONIA1_00881 | -
MNXR15076_i: succinyl-CoA:enzyme N6-(dihydrolipoyl)lysine S-succinyltransferase | dihydrolipoylprotein + succinyl-CoA(5-) <-> CoA + [Dihydrolipoyllysine-residue succinyltransferase] S-succinyldihydrolipoyllysine | intracellular | 2.3.1.61 | SOTONIA1_00057 or SOTONIA1_00421 or SOTONIA1_00056 or SOTONIA1_00593 | -
MNXR3972_i: 2-oxoglutarate:ferredoxin oxidoreductase (decarboxylating) | 2 H(+) + CO(2) + 2 reduced ferredoxin + succinyl-CoA(5-) <-> CoA + 2 oxidized ferredoxin + 2-oxoglutarate | intracellular | 1.2.7.3 | SOTONIA1_00056 or SOTONIA1_00057 or SOTONIA1_00421 or SOTONIA1_00593 | -
MNXR56605_i: pyruvate:ferredoxin 2-oxidoreductase (CoA-acetylating) | H(+) + CO(2) + reduced ferredoxin + acetyl-CoA(4-) <-> CoA + oxidized ferredoxin + pyruvate | intracellular | 1.2.7.-, 1.2.7.1 | SOTONIA1_00256 or SOTONIA1_00257 or SOTONIA1_00258 or SOTONIA1_00593 | -
MNXR35686_i: Succinate:ubiquinone oxidoreductase | succinate(2-) + Ubiquinone <-> Ubiquinol + fumarate(2-) | intracellular | 1.3.5.1 | SOTONIA1_00627 or SOTONIA1_00628 or SOTONIA1_00629 | -
MNXR2338_i: (S)-malate hydro-lyase (fumarate-forming) | H2O + fumarate(2-) <-> (S)-malate | intracellular | 4.2.1.2 | SOTONIA1_00916 | -
MNXR3464_i: (S)-malate:NAD+ oxidoreductase | H(+) + NADH(2-) + oxaloacetate <-> NAD(+) + (S)-malate | intracellular | 1.1.1.299, 1.1.1.37, 1.1.1.38 | SOTONIA1_00396 | -
MNXR60456_i: enzyme N6-(dihydrolipoyl)lysine:NAD+ oxidoreductase | H(+) + NADH(2-) + Enzyme N6-(lipoyl)lysine <-> dihydrolipoylprotein + NAD(+) | intracellular | 1.8.1.4 | SOTONIA1_00593 or SOTONIA1_00056 or SOTONIA1_00057 or SOTONIA1_00421 or SOTONIA1_00358 or SOTONIA1_00256 or SOTONIA1_00257 or SOTONIA1_00258 | -
MNXR15075_i: acetyl-CoA:enzyme N6-(dihydrolipoyl)lysine S-acetyltransferase | dihydrolipoylprotein + acetyl-CoA(4-) <-> CoA + [Dihydrolipoyllysine-residue acetyltransferase] S-acetyldihydrolipoyllysine | intracellular | 2.3.1.12 | SOTONIA1_00258 or SOTONIA1_00256 or SOTONIA1_00257 or SOTONIA1_00593 | -
MNXR4383_i: ATP:oxaloacetate carboxy-lyase (transphosphorylating;phosphoenolpyruvate-forming) | CO(2) + ADP + phosphoenolpyruvate <-> ATP + oxaloacetate | intracellular | 4.1.1.49 | SOTONIA1_00758 or MetaCyc_GJU4_751_MONOMER | -
MNXR1298_i: acetyl-CoA:oxaloacetate C-acetyltransferase (thioester-hydrolysing) | H2O + acetyl-CoA(4-) + oxaloacetate <-> H(+) + CoA + citrate | intracellular | 2.3.3.1, 2.3.3.3, 4.1.3.7 | - | -
MNXR443_i: citrate hydro-lyase (cis-aconitate-forming) | H2O + cis-aconitate(3-) <-> citrate | intracellular | 4.2.1.3, 4.2.1.4 | - | -

Genes: SOTONIA1_00256, SOTONIA1_00257, SOTONIA1_00258, SOTONIA1_00593, MetaCyc_GJU4_259_MONOMER, MetaCyc_GJU4_260_MONOMER, MetaCyc_GJU4_261_MONOMER, SOTONIA1_00056, SOTONIA1_00057, SOTONIA1_00421, SOTONIA1_00358, SOTONIA1_00758, MetaCyc_GJU4_751_MONOMER, SOTONIA1_00880, SOTONIA1_00881, SOTONIA1_00916, SOTONIA1_00396, SOTONIA1_00627, SOTONIA1_00628, SOTONIA1_00629